AGORA2 Bacillus wiedmannii BAG5X2 1: Vitamin B2 metabolism
Organism: Bacillus wiedmannii BAG5X2 1
13 reactions and 14 genes.

- D-ribulose 5-phosphate(2-) => 3,4-dihydroxy-2-butanone 4-phosphate + Formate + H+ in the cytosol. 3,4-Dihydroxy-2-butanone-4-phosphate synthase (EC 4.1.99.12), encoded by 1053191.3.845_6.peg.
- 4-(1-D-Ribitylamino)-5-aminouracil + 3,4-dihydroxy-2-butanone 4-phosphate => 6,7-Dimethyl-8-(1-D-ribityl)lumazine + 2 H2O + phosphate in the cytosol. riboflavin synthase (EC 2.5.1.9), encoded by 1053191.3.844_8.peg.
- 2 6,7-Dimethyl-8-(1-D-ribityl)lumazine => 4-(1-D-Ribitylamino)-5-aminouracil + Riboflavin in the cytosol. riboflavin synthase (EC 2.5.1.9), encoded by 1053191.3.846_10.peg.
- ATP + Riboflavin => ADP + FMN + H+ in the cytosol. Riboflavin Kinase (EC 2.7.1.26), encoded by 1053191.3.1156_17_19.peg.
- ATP + FMN + H+ => FAD + Diphosphate in the cytosol. FMN Adenylyltransferase (EC 2.7.7.2), encoded by 1053191.3.1156_17_19.peg.
- 2,5-Diamino-6-(ribosylamino)-4-(3H)-pyrimidinone 5-phosphate + H2O + H+ => 5-Amino-6-(5-phosphoribosylamino)uracil + Ammonium in the cytosol. diaminohydroxyphosphoribosylaminopryrimidine deaminase (25drapp) (EC 3.5.4.26), encoded by 1053191.3.847_2_5.peg.
- 5-Amino-6-(5-phosphoribosylamino)uracil + H+ + NADPH => 5-Amino-6-(5-phosphoribitylamino)uracil + NADP+ in the cytosol. 5-amino-6-(5-phosphoribosylamino)uracil reductase (EC 1.1.1.193), encoded by 1053191.3.847_2_5.peg.
- 5-Amino-6-(5-phosphoribitylamino)uracil + H2O => 4-(1-D-Ribitylamino)-5-aminouracil + phosphate in the cytosol. pyrimidine phosphatase (EC 3.1.3.-), no gene assigned.
- 4 Fe2+ + 4 H+ + O2 => 4 Fe3+ + 2 H2O in the cytosol. Ferroxidase (EC 1.16.3.1), encoded by Bacillus_wiedmannii_BAG5X2_1__.RAST.CDS.5435 or Bacillus_wiedmannii_BAG5X2_1__.RAST.CDS.3273.
- GTP + 3 H2O => 2,5-Diamino-6-hydroxy-4-(5-phosphoribosylamino)-pyrimidine + Formate + 2 H+ + Diphosphate in the cytosol. GTP cyclohydrolase II (EC 3.5.4.25), encoded by 1053191.3.845_6.peg.
- 2,5-Diamino-6-hydroxy-4-(5-phosphoribosylamino)-pyrimidine + H2O + H+ => 5-Amino-6-(5-phosphoribosylamino)uracil + Ammonium in the cytosol. diaminohydroxyphosphoribosylaminopyrimidine deaminase (EC 3.5.4.26), encoded by Bacillus_wiedmannii_BAG5X2_1__.RAST.CDS.861 and Bacillus_wiedmannii_BAG5X2_1__.RAST.CDS.861.
- ATP + GTP => AMP + Guanosine 3-diphosphate 5-triphosphate + H+ in the cytosol. GTP diphosphokinase (EC 2.7.6.5), encoded by Bacillus_wiedmannii_BAG5X2_1__.RAST.CDS.496 or Bacillus_wiedmannii_BAG5X2_1__.RAST.CDS.2310 or (Bacillus_wiedmannii_BAG5X2_1__.RAST.CDS.559 or Bacillus_wiedmannii_BAG5X2_1__.RAST.CDS.4054).
- H2O + NMN => phosphate + N-Ribosylnicotinamide in the cytosol. 5-Nucleotidase (dTMP) (EC 3.1.3.35, 3.1.3.5, 3.1.3.89), encoded by Bacillus_wiedmannii_BAG5X2_1__.RAST.CDS.2028 or Bacillus_wiedmannii_BAG5X2_1__.RAST.CDS.870.

Genes: 1053191.3.847_2_5.peg, 1053191.3.845_6.peg, Bacillus_wiedmannii_BAG5X2_1__.RAST.CDS.861, Bacillus_wiedmannii_BAG5X2_1__.RAST.CDS.5435, Bacillus_wiedmannii_BAG5X2_1__.RAST.CDS.3273, 1053191.3.1156_17_19.peg, Bacillus_wiedmannii_BAG5X2_1__.RAST.CDS.496, Bacillus_wiedmannii_BAG5X2_1__.RAST.CDS.2310, Bacillus_wiedmannii_BAG5X2_1__.RAST.CDS.559, Bacillus_wiedmannii_BAG5X2_1__.RAST.CDS.4054, Bacillus_wiedmannii_BAG5X2_1__.RAST.CDS.2028, Bacillus_wiedmannii_BAG5X2_1__.RAST.CDS.870, 1053191.3.844_8.peg, 1053191.3.846_10.peg